Glycerol-3-phosphate dehydrogenase [NAD(+)], cytoplasmic (gene GPD1, UniProt P21695, HMDBP00837, locus 12q12-q13); also called GPD-C, GPDH-C (part 78 of 162)

Organism: Homo sapiens

Pathways
Cardiolipin Biosynthesis CL(i-14:0/i-17:0/a-15:0/i-17:0) (SMP63311); Cardiolipin Biosynthesis CL(i-14:0/i-17:0/a-15:0/i-18:0) (SMP63312); Cardiolipin Biosynthesis CL(i-14:0/i-17:0/a-15:0/i-19:0) (SMP63313); Cardiolipin Biosynthesis CL(i-14:0/i-17:0/a-15:0/i-20:0) (SMP63314); Cardiolipin Biosynthesis CL(i-14:0/i-17:0/a-15:0/i-21:0) (SMP63315); Cardiolipin Biosynthesis CL(i-14:0/i-17:0/a-15:0/i-22:0) (SMP63316); Cardiolipin Biosynthesis CL(i-14:0/i-17:0/a-15:0/i-24:0) (SMP63317); Cardiolipin Biosynthesis CL(i-14:0/i-17:0/a-17:0/18:2(9Z,11Z)) (SMP63318); Cardiolipin Biosynthesis CL(i-14:0/i-17:0/a-17:0/a-13:0) (SMP63319); Cardiolipin Biosynthesis CL(i-14:0/i-17:0/a-17:0/a-15:0) (SMP63320); Cardiolipin Biosynthesis CL(i-14:0/i-17:0/a-17:0/a-17:0) (SMP63321); Cardiolipin Biosynthesis CL(i-14:0/i-17:0/a-17:0/a-21:0) (SMP63322); Cardiolipin Biosynthesis CL(i-14:0/i-17:0/a-17:0/a-25:0) (SMP63323); Cardiolipin Biosynthesis CL(i-14:0/i-17:0/a-17:0/i-12:0) (SMP63324); Cardiolipin Biosynthesis CL(i-14:0/i-17:0/a-17:0/i-13:0) (SMP63325); Cardiolipin Biosynthesis CL(i-14:0/i-17:0/a-17:0/i-14:0) (SMP63326); Cardiolipin Biosynthesis CL(i-14:0/i-17:0/a-17:0/i-15:0) (SMP63327); Cardiolipin Biosynthesis CL(i-14:0/i-17:0/a-17:0/i-16:0) (SMP63328); Cardiolipin Biosynthesis CL(i-14:0/i-17:0/a-17:0/i-17:0) (SMP63329); Cardiolipin Biosynthesis CL(i-14:0/i-17:0/a-17:0/i-18:0) (SMP63330); Cardiolipin Biosynthesis CL(i-14:0/i-17:0/a-17:0/i-19:0) (SMP63331); Cardiolipin Biosynthesis CL(i-14:0/i-17:0/a-17:0/i-20:0) (SMP63332); Cardiolipin Biosynthesis CL(i-14:0/i-17:0/a-17:0/i-21:0) (SMP63333); Cardiolipin Biosynthesis CL(i-14:0/i-17:0/a-17:0/i-22:0) (SMP63334); Cardiolipin Biosynthesis CL(i-14:0/i-17:0/a-17:0/i-24:0) (SMP63335); Cardiolipin Biosynthesis CL(i-14:0/i-17:0/i-12:0/18:2(9Z,11Z)) (SMP63336); Cardiolipin Biosynthesis CL(i-14:0/i-17:0/i-12:0/a-13:0) (SMP63337); Cardiolipin Biosynthesis CL(i-14:0/i-17:0/i-12:0/a-15:0) (SMP63338); Cardiolipin Biosynthesis CL(i-14:0/i-17:0/i-12:0/a-17:0) (SMP63339); Cardiolipin Biosynthesis CL(i-14:0/i-17:0/i-12:0/a-21:0) (SMP63340); Cardiolipin Biosynthesis CL(i-14:0/i-17:0/i-12:0/a-25:0) (SMP63341); Cardiolipin Biosynthesis CL(i-14:0/i-17:0/i-12:0/i-12:0) (SMP63342); Cardiolipin Biosynthesis CL(i-14:0/i-17:0/i-12:0/i-13:0) (SMP63343); Cardiolipin Biosynthesis CL(i-14:0/i-17:0/i-12:0/i-14:0) (SMP63344); Cardiolipin Biosynthesis CL(i-14:0/i-17:0/i-12:0/i-15:0) (SMP63345); Cardiolipin Biosynthesis CL(i-14:0/i-17:0/i-12:0/i-16:0) (SMP63346); Cardiolipin Biosynthesis CL(i-14:0/i-17:0/i-12:0/i-17:0) (SMP63347); Cardiolipin Biosynthesis CL(i-14:0/i-17:0/i-12:0/i-18:0) (SMP63348); Cardiolipin Biosynthesis CL(i-14:0/i-17:0/i-12:0/i-19:0) (SMP63349); Cardiolipin Biosynthesis CL(i-14:0/i-17:0/i-12:0/i-20:0) (SMP63350); Cardiolipin Biosynthesis CL(i-14:0/i-17:0/i-12:0/i-21:0) (SMP63351); Cardiolipin Biosynthesis CL(i-14:0/i-17:0/i-12:0/i-22:0) (SMP63352); Cardiolipin Biosynthesis CL(i-14:0/i-17:0/i-12:0/i-24:0) (SMP63353); Cardiolipin Biosynthesis CL(i-14:0/i-17:0/i-13:0/18:2(9Z,11Z)) (SMP63354); Cardiolipin Biosynthesis CL(i-14:0/i-17:0/i-13:0/a-13:0) (SMP63355); Cardiolipin Biosynthesis CL(i-14:0/i-17:0/i-13:0/a-15:0) (SMP63356); Cardiolipin Biosynthesis CL(i-14:0/i-17:0/i-13:0/a-17:0) (SMP63357); Cardiolipin Biosynthesis CL(i-14:0/i-17:0/i-13:0/a-21:0) (SMP63358); Cardiolipin Biosynthesis CL(i-14:0/i-17:0/i-13:0/a-25:0) (SMP63359); Cardiolipin Biosynthesis CL(i-14:0/i-17:0/i-13:0/i-12:0) (SMP63360); Cardiolipin Biosynthesis CL(i-14:0/i-17:0/i-13:0/i-13:0) (SMP63361); Cardiolipin Biosynthesis CL(i-14:0/i-17:0/i-13:0/i-14:0) (SMP63362); Cardiolipin Biosynthesis CL(i-14:0/i-17:0/i-13:0/i-15:0) (SMP63363); Cardiolipin Biosynthesis CL(i-14:0/i-17:0/i-13:0/i-16:0) (SMP63364); Cardiolipin Biosynthesis CL(i-14:0/i-17:0/i-13:0/i-17:0) (SMP63365); Cardiolipin Biosynthesis CL(i-14:0/i-17:0/i-13:0/i-18:0) (SMP63366); Cardiolipin Biosynthesis CL(i-14:0/i-17:0/i-13:0/i-19:0) (SMP63367); Cardiolipin Biosynthesis CL(i-14:0/i-17:0/i-13:0/i-20:0) (SMP63368); Cardiolipin Biosynthesis CL(i-14:0/i-17:0/i-13:0/i-21:0) (SMP63369); Cardiolipin Biosynthesis CL(i-14:0/i-17:0/i-13:0/i-22:0) (SMP63370); Cardiolipin Biosynthesis CL(i-14:0/i-17:0/i-13:0/i-24:0) (SMP63371); Cardiolipin Biosynthesis CL(i-14:0/i-17:0/i-14:0/18:2(9Z,11Z)) (SMP63372); Cardiolipin Biosynthesis CL(i-14:0/i-17:0/i-14:0/a-13:0) (SMP63373); Cardiolipin Biosynthesis CL(i-14:0/i-17:0/i-14:0/a-15:0) (SMP63374); Cardiolipin Biosynthesis CL(i-14:0/i-17:0/i-14:0/a-17:0) (SMP63375); Cardiolipin Biosynthesis CL(i-14:0/i-17:0/i-14:0/a-21:0) (SMP63376); Cardiolipin Biosynthesis CL(i-14:0/i-17:0/i-14:0/a-25:0) (SMP63377); Cardiolipin Biosynthesis CL(i-14:0/i-17:0/i-14:0/i-12:0) (SMP63378); Cardiolipin Biosynthesis CL(i-14:0/i-17:0/i-14:0/i-13:0) (SMP63379); Cardiolipin Biosynthesis CL(i-14:0/i-17:0/i-14:0/i-14:0) (SMP63380); Cardiolipin Biosynthesis CL(i-14:0/i-17:0/i-14:0/i-15:0) (SMP63381); Cardiolipin Biosynthesis CL(i-14:0/i-17:0/i-14:0/i-16:0) (SMP63382); Cardiolipin Biosynthesis CL(i-14:0/i-17:0/i-14:0/i-17:0) (SMP63383); Cardiolipin Biosynthesis CL(i-14:0/i-17:0/i-14:0/i-18:0) (SMP63384); Cardiolipin Biosynthesis CL(i-14:0/i-17:0/i-14:0/i-19:0) (SMP63385); Cardiolipin Biosynthesis CL(i-14:0/i-17:0/i-14:0/i-20:0) (SMP63386); Cardiolipin Biosynthesis CL(i-14:0/i-17:0/i-14:0/i-21:0) (SMP63387); Cardiolipin Biosynthesis CL(i-14:0/i-17:0/i-14:0/i-22:0) (SMP63388); Cardiolipin Biosynthesis CL(i-14:0/i-17:0/i-14:0/i-24:0) (SMP63389); Cardiolipin Biosynthesis CL(i-14:0/i-17:0/i-15:0/18:2(9Z,11Z)) (SMP63390); Cardiolipin Biosynthesis CL(i-14:0/i-17:0/i-15:0/a-13:0) (SMP63391); Cardiolipin Biosynthesis CL(i-14:0/i-17:0/i-15:0/a-15:0) (SMP63392); Cardiolipin Biosynthesis CL(i-14:0/i-17:0/i-15:0/a-17:0) (SMP63393); Cardiolipin Biosynthesis CL(i-14:0/i-17:0/i-15:0/a-21:0) (SMP63394); Cardiolipin Biosynthesis CL(i-14:0/i-17:0/i-15:0/a-25:0) (SMP63395); Cardiolipin Biosynthesis CL(i-14:0/i-17:0/i-15:0/i-12:0) (SMP63396); Cardiolipin Biosynthesis CL(i-14:0/i-17:0/i-15:0/i-13:0) (SMP63397); Cardiolipin Biosynthesis CL(i-14:0/i-17:0/i-15:0/i-14:0) (SMP63398); Cardiolipin Biosynthesis CL(i-14:0/i-17:0/i-15:0/i-15:0) (SMP63399); Cardiolipin Biosynthesis CL(i-14:0/i-17:0/i-15:0/i-16:0) (SMP63400); Cardiolipin Biosynthesis CL(i-14:0/i-17:0/i-15:0/i-17:0) (SMP63401); Cardiolipin Biosynthesis CL(i-14:0/i-17:0/i-15:0/i-18:0) (SMP63402); Cardiolipin Biosynthesis CL(i-14:0/i-17:0/i-15:0/i-19:0) (SMP63403); Cardiolipin Biosynthesis CL(i-14:0/i-17:0/i-15:0/i-20:0) (SMP63404); Cardiolipin Biosynthesis CL(i-14:0/i-17:0/i-15:0/i-21:0) (SMP63405); Cardiolipin Biosynthesis CL(i-14:0/i-17:0/i-15:0/i-22:0) (SMP63406); Cardiolipin Biosynthesis CL(i-14:0/i-17:0/i-15:0/i-24:0) (SMP63407); Cardiolipin Biosynthesis CL(i-14:0/i-17:0/i-16:0/18:2(9Z,11Z)) (SMP63408); Cardiolipin Biosynthesis CL(i-14:0/i-17:0/i-16:0/a-13:0) (SMP63409); Cardiolipin Biosynthesis CL(i-14:0/i-17:0/i-16:0/a-15:0) (SMP63410); Cardiolipin Biosynthesis CL(i-14:0/i-17:0/i-16:0/a-17:0) (SMP63411); Cardiolipin Biosynthesis CL(i-14:0/i-17:0/i-16:0/a-21:0) (SMP63412); Cardiolipin Biosynthesis CL(i-14:0/i-17:0/i-16:0/a-25:0) (SMP63413); Cardiolipin Biosynthesis CL(i-14:0/i-17:0/i-16:0/i-12:0) (SMP63414); Cardiolipin Biosynthesis CL(i-14:0/i-17:0/i-16:0/i-13:0) (SMP63415); Cardiolipin Biosynthesis CL(i-14:0/i-17:0/i-16:0/i-14:0) (SMP63416); Cardiolipin Biosynthesis CL(i-14:0/i-17:0/i-16:0/i-15:0) (SMP63417); Cardiolipin Biosynthesis CL(i-14:0/i-17:0/i-16:0/i-16:0) (SMP63418); Cardiolipin Biosynthesis CL(i-14:0/i-17:0/i-16:0/i-17:0) (SMP63419); Cardiolipin Biosynthesis CL(i-14:0/i-17:0/i-16:0/i-18:0) (SMP63420); Cardiolipin Biosynthesis CL(i-14:0/i-17:0/i-16:0/i-19:0) (SMP63421); Cardiolipin Biosynthesis CL(i-14:0/i-17:0/i-16:0/i-20:0) (SMP63422); Cardiolipin Biosynthesis CL(i-14:0/i-17:0/i-16:0/i-21:0) (SMP63423); Cardiolipin Biosynthesis CL(i-14:0/i-17:0/i-16:0/i-22:0) (SMP63424); Cardiolipin Biosynthesis CL(i-14:0/i-17:0/i-16:0/i-24:0) (SMP63425); Cardiolipin Biosynthesis CL(i-14:0/i-17:0/i-17:0/18:2(9Z,11Z)) (SMP63426); Cardiolipin Biosynthesis CL(i-14:0/i-17:0/i-17:0/a-13:0) (SMP63427); Cardiolipin Biosynthesis CL(i-14:0/i-17:0/i-17:0/a-15:0) (SMP63428); Cardiolipin Biosynthesis CL(i-14:0/i-17:0/i-17:0/a-17:0) (SMP63429); Cardiolipin Biosynthesis CL(i-14:0/i-17:0/i-17:0/a-21:0) (SMP63430); Cardiolipin Biosynthesis CL(i-14:0/i-17:0/i-17:0/a-25:0) (SMP63431); Cardiolipin Biosynthesis CL(i-14:0/i-17:0/i-17:0/i-12:0) (SMP63432); Cardiolipin Biosynthesis CL(i-14:0/i-17:0/i-17:0/i-13:0) (SMP63433); Cardiolipin Biosynthesis CL(i-14:0/i-17:0/i-17:0/i-14:0) (SMP63434); Cardiolipin Biosynthesis CL(i-14:0/i-17:0/i-17:0/i-15:0) (SMP63435); Cardiolipin Biosynthesis CL(i-14:0/i-17:0/i-17:0/i-16:0) (SMP63436); Cardiolipin Biosynthesis CL(i-14:0/i-17:0/i-17:0/i-17:0) (SMP63437); Cardiolipin Biosynthesis CL(i-14:0/i-17:0/i-17:0/i-18:0) (SMP63438); Cardiolipin Biosynthesis CL(i-14:0/i-17:0/i-17:0/i-19:0) (SMP63439); Cardiolipin Biosynthesis CL(i-14:0/i-17:0/i-17:0/i-20:0) (SMP63440); Cardiolipin Biosynthesis CL(i-14:0/i-17:0/i-17:0/i-21:0) (SMP63441); Cardiolipin Biosynthesis CL(i-14:0/i-17:0/i-17:0/i-22:0) (SMP63442); Cardiolipin Biosynthesis CL(i-14:0/i-17:0/i-17:0/i-24:0) (SMP63443); Cardiolipin Biosynthesis CL(i-14:0/i-17:0/i-18:0/a-13:0) (SMP63444); Cardiolipin Biosynthesis CL(i-14:0/i-17:0/i-18:0/i-12:0) (SMP63445); Cardiolipin Biosynthesis CL(i-14:0/i-17:0/i-18:0/i-13:0) (SMP63446); D-glyceric acidura (SMP00529); De Novo Triacylglycerol Biosynthesis (SMP15896); De Novo Triacylglycerol Biosynthesis TG(10:0/10:0/10:0) (SMP15899); De Novo Triacylglycerol Biosynthesis TG(10:0/10:0/12:0) (SMP26726); De Novo Triacylglycerol Biosynthesis TG(10:0/10:0/13:0) (SMP26719); De Novo Triacylglycerol Biosynthesis TG(10:0/10:0/14:0) (SMP26708); De Novo Triacylglycerol Biosynthesis TG(10:0/10:0/15:0) (SMP26820); De Novo Triacylglycerol Biosynthesis TG(10:0/10:0/16:0) (SMP26716); De Novo Triacylglycerol Biosynthesis TG(10:0/10:0/17:0) (SMP26698); De Novo Triacylglycerol Biosynthesis TG(10:0/10:0/18:0) (SMP26733); De Novo Triacylglycerol Biosynthesis TG(10:0/10:0/19:0) (SMP26853); De Novo Triacylglycerol Biosynthesis TG(10:0/10:0/20:0) (SMP26849); De Novo Triacylglycerol Biosynthesis TG(10:0/10:0/21:0) (SMP26756); De Novo Triacylglycerol Biosynthesis TG(10:0/10:0/22:0) (SMP26749); De Novo Triacylglycerol Biosynthesis TG(10:0/10:0/8:0) (SMP26709); De Novo Triacylglycerol Biosynthesis TG(10:0/10:0/a-13:0) (SMP31701); De Novo Triacylglycerol Biosynthesis TG(10:0/10:0/a-15:0) (SMP31702); De Novo Triacylglycerol Biosynthesis TG(10:0/10:0/a-17:0) (SMP31703); De Novo Triacylglycerol Biosynthesis TG(10:0/10:0/a-21:0) (SMP31704); De Novo Triacylglycerol Biosynthesis TG(10:0/10:0/a-25:0) (SMP31705); De Novo Triacylglycerol Biosynthesis TG(10:0/10:0/i-12:0) (SMP31706); De Novo Triacylglycerol Biosynthesis TG(10:0/10:0/i-13:0) (SMP31707); De Novo Triacylglycerol Biosynthesis TG(10:0/10:0/i-14:0) (SMP31708); De Novo Triacylglycerol Biosynthesis TG(10:0/10:0/i-15:0) (SMP31709); De Novo Triacylglycerol Biosynthesis TG(10:0/10:0/i-16:0) (SMP31710); De Novo Triacylglycerol Biosynthesis TG(10:0/10:0/i-17:0) (SMP31711); De Novo Triacylglycerol Biosynthesis TG(10:0/10:0/i-18:0) (SMP31712); De Novo Triacylglycerol Biosynthesis TG(10:0/10:0/i-19:0) (SMP31713); De Novo Triacylglycerol Biosynthesis TG(10:0/10:0/i-20:0) (SMP31714); De Novo Triacylglycerol Biosynthesis TG(10:0/10:0/i-21:0) (SMP31715); De Novo Triacylglycerol Biosynthesis TG(10:0/10:0/i-22:0) (SMP31716); De Novo Triacylglycerol Biosynthesis TG(10:0/10:0/i-24:0) (SMP31717); De Novo Triacylglycerol Biosynthesis TG(10:0/12:0/12:0) (SMP26694); De Novo Triacylglycerol Biosynthesis TG(10:0/12:0/13:0) (SMP26811); De Novo Triacylglycerol Biosynthesis TG(10:0/12:0/14:0) (SMP26640); De Novo Triacylglycerol Biosynthesis TG(10:0/12:0/15:0) (SMP26695); De Novo Triacylglycerol Biosynthesis TG(10:0/12:0/16:0) (SMP26879); De Novo Triacylglycerol Biosynthesis TG(10:0/12:0/17:0) (SMP26869); De Novo Triacylglycerol Biosynthesis TG(10:0/12:0/18:0) (SMP26905); De Novo Triacylglycerol Biosynthesis TG(10:0/12:0/19:0) (SMP26912); De Novo Triacylglycerol Biosynthesis TG(10:0/12:0/20:0) (SMP26766); De Novo Triacylglycerol Biosynthesis TG(10:0/12:0/21:0) (SMP26636); De Novo Triacylglycerol Biosynthesis TG(10:0/12:0/22:0) (SMP26831); De Novo Triacylglycerol Biosynthesis TG(10:0/12:0/8:0) (SMP26686); De Novo Triacylglycerol Biosynthesis TG(10:0/12:0/a-13:0) (SMP31718); De Novo Triacylglycerol Biosynthesis TG(10:0/12:0/a-15:0) (SMP31719); De Novo Triacylglycerol Biosynthesis TG(10:0/12:0/a-17:0) (SMP31720); De Novo Triacylglycerol Biosynthesis TG(10:0/12:0/a-21:0) (SMP31721); De Novo Triacylglycerol Biosynthesis TG(10:0/12:0/a-25:0) (SMP31722); De Novo Triacylglycerol Biosynthesis TG(10:0/12:0/i-12:0) (SMP31723); De Novo Triacylglycerol Biosynthesis TG(10:0/12:0/i-13:0) (SMP31724); De Novo Triacylglycerol Biosynthesis TG(10:0/12:0/i-14:0) (SMP31725); De Novo Triacylglycerol Biosynthesis TG(10:0/12:0/i-15:0) (SMP31726); De Novo Triacylglycerol Biosynthesis TG(10:0/12:0/i-16:0) (SMP31727); De Novo Triacylglycerol Biosynthesis TG(10:0/12:0/i-17:0) (SMP31728); De Novo Triacylglycerol Biosynthesis TG(10:0/12:0/i-18:0) (SMP31729); De Novo Triacylglycerol Biosynthesis TG(10:0/12:0/i-19:0) (SMP31730); De Novo Triacylglycerol Biosynthesis TG(10:0/12:0/i-20:0) (SMP31731); De Novo Triacylglycerol Biosynthesis TG(10:0/12:0/i-21:0) (SMP31732); De Novo Triacylglycerol Biosynthesis TG(10:0/12:0/i-22:0) (SMP31733); De Novo Triacylglycerol Biosynthesis TG(10:0/12:0/i-24:0) (SMP31734); De Novo Triacylglycerol Biosynthesis TG(10:0/13:0/12:0) (SMP26909); De Novo Triacylglycerol Biosynthesis TG(10:0/13:0/13:0) (SMP26673); De Novo Triacylglycerol Biosynthesis TG(10:0/13:0/14:0) (SMP26938); De Novo Triacylglycerol Biosynthesis TG(10:0/13:0/15:0) (SMP26692); De Novo Triacylglycerol Biosynthesis TG(10:0/13:0/16:0) (SMP26680); De Novo Triacylglycerol Biosynthesis TG(10:0/13:0/17:0) (SMP26773); De Novo Triacylglycerol Biosynthesis TG(10:0/13:0/18:0) (SMP26867); De Novo Triacylglycerol Biosynthesis TG(10:0/13:0/19:0) (SMP26782); De Novo Triacylglycerol Biosynthesis TG(10:0/13:0/20:0) (SMP26763); De Novo Triacylglycerol Biosynthesis TG(10:0/13:0/21:0) (SMP26691); De Novo Triacylglycerol Biosynthesis TG(10:0/13:0/22:0) (SMP26665); De Novo Triacylglycerol Biosynthesis TG(10:0/13:0/8:0) (SMP26650); De Novo Triacylglycerol Biosynthesis TG(10:0/13:0/a-13:0) (SMP31735); De Novo Triacylglycerol Biosynthesis TG(10:0/13:0/a-15:0) (SMP31736); De Novo Triacylglycerol Biosynthesis TG(10:0/13:0/a-17:0) (SMP31737); De Novo Triacylglycerol Biosynthesis TG(10:0/13:0/a-21:0) (SMP31738); De Novo Triacylglycerol Biosynthesis TG(10:0/13:0/a-25:0) (SMP31739); De Novo Triacylglycerol Biosynthesis TG(10:0/13:0/i-12:0) (SMP31740); De Novo Triacylglycerol Biosynthesis TG(10:0/13:0/i-13:0) (SMP31741); De Novo Triacylglycerol Biosynthesis TG(10:0/13:0/i-14:0) (SMP31742); De Novo Triacylglycerol Biosynthesis TG(10:0/13:0/i-15:0) (SMP31743); De Novo Triacylglycerol Biosynthesis TG(10:0/13:0/i-16:0) (SMP31744); De Novo Triacylglycerol Biosynthesis TG(10:0/13:0/i-17:0) (SMP31745); De Novo Triacylglycerol Biosynthesis TG(10:0/13:0/i-18:0) (SMP31746); De Novo Triacylglycerol Biosynthesis TG(10:0/13:0/i-19:0) (SMP31747); De Novo Triacylglycerol Biosynthesis TG(10:0/13:0/i-20:0) (SMP31748); De Novo Triacylglycerol Biosynthesis TG(10:0/13:0/i-21:0) (SMP31749); De Novo Triacylglycerol Biosynthesis TG(10:0/13:0/i-22:0) (SMP31750); De Novo Triacylglycerol Biosynthesis TG(10:0/13:0/i-24:0) (SMP31751); De Novo Triacylglycerol Biosynthesis TG(10:0/14:0/12:0) (SMP26829); De Novo Triacylglycerol Biosynthesis TG(10:0/14:0/13:0) (SMP26895); De Novo Triacylglycerol Biosynthesis TG(10:0/14:0/14:0) (SMP26852); De Novo Triacylglycerol Biosynthesis TG(10:0/14:0/15:0) (SMP26833); De Novo Triacylglycerol Biosynthesis TG(10:0/14:0/16:0) (SMP26725); De Novo Triacylglycerol Biosynthesis TG(10:0/14:0/17:0) (SMP26740); De Novo Triacylglycerol Biosynthesis TG(10:0/14:0/18:0) (SMP26742); De Novo Triacylglycerol Biosynthesis TG(10:0/14:0/19:0) (SMP26645); De Novo Triacylglycerol Biosynthesis TG(10:0/14:0/20:0) (SMP26754); De Novo Triacylglycerol Biosynthesis TG(10:0/14:0/21:0) (SMP26848); De Novo Triacylglycerol Biosynthesis TG(10:0/14:0/22:0) (SMP26844); De Novo Triacylglycerol Biosynthesis TG(10:0/14:0/8:0) (SMP26847); De Novo Triacylglycerol Biosynthesis TG(10:0/14:0/a-13:0) (SMP31752); De Novo Triacylglycerol Biosynthesis TG(10:0/14:0/a-15:0) (SMP31753); De Novo Triacylglycerol Biosynthesis TG(10:0/14:0/a-17:0) (SMP31754); De Novo Triacylglycerol Biosynthesis TG(10:0/14:0/a-21:0) (SMP31755); De Novo Triacylglycerol Biosynthesis TG(10:0/14:0/a-25:0) (SMP31756); De Novo Triacylglycerol Biosynthesis TG(10:0/14:0/i-12:0) (SMP31757); De Novo Triacylglycerol Biosynthesis TG(10:0/14:0/i-13:0) (SMP31758); De Novo Triacylglycerol Biosynthesis TG(10:0/14:0/i-14:0) (SMP31759); De Novo Triacylglycerol Biosynthesis TG(10:0/14:0/i-15:0) (SMP31760); De Novo Triacylglycerol Biosynthesis TG(10:0/14:0/i-16:0) (SMP31761); De Novo Triacylglycerol Biosynthesis TG(10:0/14:0/i-17:0) (SMP31762); De Novo Triacylglycerol Biosynthesis TG(10:0/14:0/i-18:0) (SMP31763); De Novo Triacylglycerol Biosynthesis TG(10:0/14:0/i-19:0) (SMP31764); De Novo Triacylglycerol Biosynthesis TG(10:0/14:0/i-20:0) (SMP31765); De Novo Triacylglycerol Biosynthesis TG(10:0/14:0/i-21:0) (SMP31766); De Novo Triacylglycerol Biosynthesis TG(10:0/14:0/i-22:0) (SMP31767); De Novo Triacylglycerol Biosynthesis TG(10:0/14:0/i-24:0) (SMP31768); De Novo Triacylglycerol Biosynthesis TG(10:0/15:0/12:0) (SMP26792); De Novo Triacylglycerol Biosynthesis TG(10:0/15:0/13:0) (SMP26758); De Novo Triacylglycerol Biosynthesis TG(10:0/15:0/14:0) (SMP26904); De Novo Triacylglycerol Biosynthesis TG(10:0/15:0/15:0) (SMP26707); De Novo Triacylglycerol Biosynthesis TG(10:0/15:0/16:0) (SMP26898); De Novo Triacylglycerol Biosynthesis TG(10:0/15:0/17:0) (SMP26678); De Novo Triacylglycerol Biosynthesis TG(10:0/15:0/18:0) (SMP26834); De Novo Triacylglycerol Biosynthesis TG(10:0/15:0/19:0) (SMP26918); De Novo Triacylglycerol Biosynthesis TG(10:0/15:0/20:0) (SMP26652); De Novo Triacylglycerol Biosynthesis TG(10:0/15:0/21:0) (SMP26843); De Novo Triacylglycerol Biosynthesis TG(10:0/15:0/22:0) (SMP26870); De Novo Triacylglycerol Biosynthesis TG(10:0/15:0/8:0) (SMP26759); De Novo Triacylglycerol Biosynthesis TG(10:0/15:0/a-13:0) (SMP31769); De Novo Triacylglycerol Biosynthesis TG(10:0/15:0/a-15:0) (SMP31770); De Novo Triacylglycerol Biosynthesis TG(10:0/15:0/a-17:0) (SMP31771); De Novo Triacylglycerol Biosynthesis TG(10:0/15:0/a-21:0) (SMP31772); De Novo Triacylglycerol Biosynthesis TG(10:0/15:0/a-25:0) (SMP31773); De Novo Triacylglycerol Biosynthesis TG(10:0/15:0/i-12:0) (SMP31774); De Novo Triacylglycerol Biosynthesis TG(10:0/15:0/i-13:0) (SMP31775); De Novo Triacylglycerol Biosynthesis TG(10:0/15:0/i-14:0) (SMP31776); De Novo Triacylglycerol Biosynthesis TG(10:0/15:0/i-15:0) (SMP31777); De Novo Triacylglycerol Biosynthesis TG(10:0/15:0/i-16:0) (SMP31778); De Novo Triacylglycerol Biosynthesis TG(10:0/15:0/i-17:0) (SMP31779); De Novo Triacylglycerol Biosynthesis TG(10:0/15:0/i-18:0) (SMP31780); De Novo Triacylglycerol Biosynthesis TG(10:0/15:0/i-19:0) (SMP31781); De Novo Triacylglycerol Biosynthesis TG(10:0/15:0/i-20:0) (SMP31782); De Novo Triacylglycerol Biosynthesis TG(10:0/15:0/i-21:0) (SMP31783); De Novo Triacylglycerol Biosynthesis TG(10:0/15:0/i-22:0) (SMP31784); De Novo Triacylglycerol Biosynthesis TG(10:0/15:0/i-24:0) (SMP31785); De Novo Triacylglycerol Biosynthesis TG(10:0/16:0/12:0) (SMP26711); De Novo Triacylglycerol Biosynthesis TG(10:0/16:0/13:0) (SMP26751); De Novo Triacylglycerol Biosynthesis TG(10:0/16:0/14:0) (SMP26690); De Novo Triacylglycerol Biosynthesis TG(10:0/16:0/15:0) (SMP26793); De Novo Triacylglycerol Biosynthesis TG(10:0/16:0/16:0) (SMP26688); De Novo Triacylglycerol Biosynthesis TG(10:0/16:0/17:0) (SMP26666); De Novo Triacylglycerol Biosynthesis TG(10:0/16:0/18:0) (SMP26822); De Novo Triacylglycerol Biosynthesis TG(10:0/16:0/19:0) (SMP26813); De Novo Triacylglycerol Biosynthesis TG(10:0/16:0/20:0) (SMP26747); De Novo Triacylglycerol Biosynthesis TG(10:0/16:0/21:0) (SMP26915); De Novo Triacylglycerol Biosynthesis TG(10:0/16:0/22:0) (SMP26866); De Novo Triacylglycerol Biosynthesis TG(10:0/16:0/8:0) (SMP26783); De Novo Triacylglycerol Biosynthesis TG(10:0/16:0/a-13:0) (SMP31786); De Novo Triacylglycerol Biosynthesis TG(10:0/16:0/a-15:0) (SMP31787); De Novo Triacylglycerol Biosynthesis TG(10:0/16:0/a-17:0) (SMP31788); De Novo Triacylglycerol Biosynthesis TG(10:0/16:0/a-21:0) (SMP31789); De Novo Triacylglycerol Biosynthesis TG(10:0/16:0/a-25:0) (SMP31790); De Novo Triacylglycerol Biosynthesis TG(10:0/16:0/i-12:0) (SMP31791); De Novo Triacylglycerol Biosynthesis TG(10:0/16:0/i-13:0) (SMP31792); De Novo Triacylglycerol Biosynthesis TG(10:0/16:0/i-14:0) (SMP31793); De Novo Triacylglycerol Biosynthesis TG(10:0/16:0/i-15:0) (SMP31794); De Novo Triacylglycerol Biosynthesis TG(10:0/16:0/i-16:0) (SMP31795); De Novo Triacylglycerol Biosynthesis TG(10:0/16:0/i-17:0) (SMP31796); De Novo Triacylglycerol Biosynthesis TG(10:0/16:0/i-18:0) (SMP31797); De Novo Triacylglycerol Biosynthesis TG(10:0/16:0/i-19:0) (SMP31798); De Novo Triacylglycerol Biosynthesis TG(10:0/16:0/i-20:0) (SMP31799); De Novo Triacylglycerol Biosynthesis TG(10:0/16:0/i-21:0) (SMP31800); De Novo Triacylglycerol Biosynthesis TG(10:0/16:0/i-22:0) (SMP31801); De Novo Triacylglycerol Biosynthesis TG(10:0/16:0/i-24:0) (SMP31802); De Novo Triacylglycerol Biosynthesis TG(10:0/17:0/12:0) (SMP26683); De Novo Triacylglycerol Biosynthesis TG(10:0/17:0/13:0) (SMP26663); De Novo Triacylglycerol Biosynthesis TG(10:0/17:0/14:0) (SMP26826); De Novo Triacylglycerol Biosynthesis TG(10:0/17:0/15:0) (SMP26864); De Novo Triacylglycerol Biosynthesis TG(10:0/17:0/16:0) (SMP26943); De Novo Triacylglycerol Biosynthesis TG(10:0/17:0/17:0) (SMP26788); De Novo Triacylglycerol Biosynthesis TG(10:0/17:0/18:0) (SMP26717)